# Benzoate degradation - Pseudomonas sp. HN11
KEGG pathway pshn00362
Organism: Pseudomonas sp. HN11 (Prokaryotes > Bacteria > other Gammaproteobacteria > Pseudomonas)
The steps and any description are KEGG's general ones. This genome's genes are matched to them by orthology.
Only part of this genome's gene assignments is listed here.
Class: Metabolism > Xenobiotics biodegradation and metabolism

Catechol ortho-cleavage, catechol => 3-oxoadipate (module M00568, partly present):
Step 1: Catechol => cis,cis-Muconate. Catechol + Oxygen <=> cis,cis-Muconate (R00817, EC 1.13.11.1). Catalysed by catechol 1,2-dioxygenase: catA (LVW35_24105).
Step 2: cis,cis-Muconate <=> (S)-5-Oxo-2,5-dihydrofuran-2-acetate. Reaction R06989.
Step 3: (S)-5-Oxo-2,5-dihydrofuran-2-acetate <=> 2-Oxo-2,3-dihydrofuran-5-acetate (R06990, EC 5.3.3.4). Catalysed by muconolactone D-isomerase: catC (LVW35_24110).
Step 4: 2-Oxo-2,3-dihydrofuran-5-acetate => 3-Oxoadipate. 2-Oxo-2,3-dihydrofuran-5-acetate + H2O <=> 3-Oxoadipate (R02991, EC 3.1.1.24). Catalysed by 3-oxoadipate enol-lactonase: pcaD (LVW35_06635).

Further reactions:
Cyclohexane-1-carboxylate => trans-4-Hydroxycyclohexanecarboxylate. Cyclohexane-1-carboxylate + 2 Reduced ferredoxin + Oxygen + 2 H+ <=> trans-4-Hydroxycyclohexanecarboxylate + 2 Oxidized ferredoxin + H2O (R13327, EC 1.14.15.40). Catalysed by ferredoxin, 2Fe-2S: fdx (LVW35_23615).
3-Oxoadipyl-CoA => Succinyl-CoA + Acetyl-CoA. Succinyl-CoA + Acetyl-CoA <=> CoA + 3-Oxoadipyl-CoA (R00829, EC 2.3.1.16, 2.3.1.174). Catalysed by acetyl-CoA acyltransferase: LVW35_19840; 3-oxoadipyl-CoA thiolase: pcaF (LVW35_06610).
3,4-Dihydroxybenzoate => 3-Carboxy-cis,cis-muconate. 3,4-Dihydroxybenzoate + Oxygen <=> 3-Carboxy-cis,cis-muconate (R01631, EC 1.13.11.3). Catalysed by protocatechuate 3,4-dioxygenase, alpha subunit: pcaG (LVW35_06620); protocatechuate 3,4-dioxygenase, beta subunit: pcaH (LVW35_06615).
4-Hydroxybenzoyl-CoA => 4-Hydroxybenzoate. 4-Hydroxybenzoyl-CoA + H2O <=> 4-Hydroxybenzoate + CoA (R01301, EC 3.1.2.23). Catalysed by 4-hydroxybenzoyl-CoA thioesterase: ybgC (LVW35_22880).
3-Hydroxypimeloyl-CoA => 3-Oxopimeloyl-CoA. 3-Hydroxypimeloyl-CoA + NAD+ <=> 3-Oxopimeloyl-CoA + NADH + H+ (R05305, EC 1.1.1.35). Catalysed by 3-hydroxyacyl-CoA dehydrogenase / enoyl-CoA hydratase / 3-hydroxybutyryl-CoA epimerase / enoyl-CoA isomerase: fadB (LVW35_07585).
3-Oxopimeloyl-CoA => Glutaryl-CoA. 3-Oxopimeloyl-CoA + CoA <=> Glutaryl-CoA + Acetyl-CoA (R05586, EC 2.3.1.16). Catalysed by acetyl-CoA acyltransferase: LVW35_19840.
Crotonoyl-CoA => (S)-3-Hydroxybutanoyl-CoA. (S)-3-Hydroxybutanoyl-CoA <=> Crotonoyl-CoA + H2O (R03026, EC 4.2.1.17). Catalysed by 3-hydroxyacyl-CoA dehydrogenase / enoyl-CoA hydratase / 3-hydroxybutyryl-CoA epimerase / enoyl-CoA isomerase: fadB.
Acetoacetyl-CoA => Acetyl-CoA. 2 Acetyl-CoA <=> CoA + Acetoacetyl-CoA (R00238, EC 2.3.1.16). Catalysed by acetyl-CoA acyltransferase: LVW35_19840.
